Glyoxylate and dicarboxylate metabolism in an organism or community that the file does not name
Subsystem of SRR9220123.asm1 (Gibbons-Lab/2021_microbiome_course_data), a genome-scale metabolic model of an organism or community that the file does not name. It holds 5 reactions and 12 genes.
The model file names no subsystems; reactions are grouped by the subsystem or pathway that their identifiers have in BiGG, VMH, KEGG or MetaCyc, so a group may be only a fragment of its pathway.

reaction | equation | compartment | EC | gene rule | PMID
2-dehydro-3-deoxy-phosphogluconate aldolase | 4 Hydroxy 2 oxoglutarate <=> Glyoxylate + Pyruvate | cytosol | 4.1.3.16, 4.1.3.42 | k141_157_115 or k141_24_23 | -
Glyoxylate oxidase | Glyoxylate + H2O + Nicotinamide adenine dinucleotide => 2 H+ + Nicotinamide adenine dinucleotide - reduced + Oxalate | cytosol | - | k141_192_16 | -
Glycolate oxidase | Glycolate + O2 => Glyoxylate + Hydrogen peroxide | cytosol | 1.1.3.15 | k141_138_36 or (k141_138_34 and k141_138_35) or (k141_138_34 and k141_138_35 and k141_138_36) | -
(3R)-3-Hydroxybutanoyl-CoA hydro-lyase | (R)-3-Hydroxybutyryl-CoA <=> Crotonoyl-CoA + H2O | cytosol | 4.2.1.55 | k141_167_143 or k141_167_144 or k141_192_18 or k141_192_24 | -
Tartronate semialdehyde reductase (NADP) | 2-Hydroxy-3-oxopropanoate + H+ + Nicotinamide adenine dinucleotide phosphate - reduced => (R)-Glycerate + Nicotinamide adenine dinucleotide phosphate | cytosol | - | k141_110_53 or k141_30_12 | -

Genes: k141_157_115, k141_24_23, k141_192_16, k141_138_36, k141_138_34, k141_138_35, k141_167_143, k141_167_144, k141_192_18, k141_192_24, k141_110_53, k141_30_12